Model Exported from COBRA Toolbox (hongzhonglu/yeast_GEM_multi_omics_analysis): Transport [m, mm]
Organism: Saccharomyces cerevisiae S288C
4 reactions and 2 genes.

1. H+ transport, mitochondrion-mitochondrial membrane (r_3957)
   H+ (s_0799) ⇌ H+ (s_3094)  (cytoplasm)

2. glycerol 3-phosphate transport, mitochondrion-mitochondrial membrane (r_3958)
   glycerol 3-phosphate (s_0770) ⇌ glycerol 3-phosphate (s_3218)  (cytoplasm)

3. phosphate transport, mitochondrion-mitochondrial membrane (r_3961)
   phosphate (s_1326) ⇌ phosphate (s_3228)  (cytoplasm)
   Genes: PIC2 or MIR1

4. diphosphate transport, mitochondrion-mitochondrial membrane (r_3962)
   diphosphate (s_0636) ⇌ diphosphate (s_3095)  (cytoplasm)

Genes: PIC2, MIR1